Model Exported from COBRA Toolbox (hongzhonglu/yeast_GEM_multi_omics_analysis): Purine metabolism
Organism: Saccharomyces cerevisiae S288C
63 reactions and 36 genes.

1. 3',5'-cyclic-nucleotide phosphodiesterase
   3',5'-cyclic dAMP + H2O -> dAMP + H+  (cytoplasm)
   Genes: PDE2 [YOR360C]

2. deoxyadenylate kinase
   ATP + dAMP <-> ADP + dADP  (cytoplasm)
   Genes: FAP7 [YDL166C]

3. dADP deamination
   dADP + H+ + H2O -> ammonium + dIDP  (cytoplasm)

4. 3',5'-cyclic-nucleotide phosphodiesterase
   3',5'-cyclic IMP + H2O -> H+ + IMP  (cytoplasm)
   Genes: PDE2 [YOR360C]

5. adenylosuccinate synthase
   GTP + IMP + L-aspartate -> adenylo-succinate + GDP + 2 H+ + phosphate  (cytoplasm)
   Genes: ADE12 [YNL220W]

6. adenylosuccinate lyase
   adenylo-succinate <-> AMP + fumarate  (cytoplasm)
   Genes: ADE13 [YLR359W]

7. IMP dehydrogenase
   H2O + IMP + NAD -> H+ + NADH + xanthosine-5-phosphate  (cytoplasm)
   Genes: IMD2 [YHR216W] or IMD3 [YLR432W] or IMD4 [YML056C]

8. GMP synthase
   ATP + H2O + L-glutamine + xanthosine-5-phosphate -> AMP + diphosphate + GMP + 2 H+ + L-glutamate  (cytoplasm)
   Genes: GUA1 [YMR217W]

9. guanylate kinase
   ATP + GMP -> ADP + GDP  (cytoplasm)
   Genes: GUK1 [YDR454C]

10. 5'-nucleotidase (GMP)
   GMP + H2O -> guanosine + phosphate  (cytoplasm)
   Genes: PHM8 [YER037W]

11. guanosine phosphorylase
   guanosine + phosphate <-> alpha-D-ribose 1-phosphate(2-) + guanine  (cytoplasm)
   Genes: PNP1 [YLR209C]

12. inosine phosphorylase
   inosine + phosphate <-> alpha-D-ribose 1-phosphate(2-) + hypoxanthine  (cytoplasm)
   Genes: PNP1 [YLR209C]

13. adenosine phosphorylase
   adenosine + phosphate <-> adenine + alpha-D-ribose 1-phosphate(2-)  (cytoplasm)
   Genes: PNP1 [YLR209C]
   Note: New rxns from databases curation (PR #304)

14. deoxyguanosine phosphorylase
   2'-deoxyguanosine + phosphate <-> guanine + 2-deoxy-D-ribose 1-phosphate  (cytoplasm)
   Genes: PNP1 [YLR209C]
   Note: New rxns from databases curation (PR #304)

15. guanosine kinase
   ATP + guanosine -> ADP + GMP + H+  (cytoplasm)

16. 5'-nucleotidase (XMP)
   H2O + xanthosine-5-phosphate -> phosphate + xanthosine  (cytoplasm)

17. inosine monophosphate cyclohydrolase
   phosphoribosyl-formamido-carboxamide <-> H2O + IMP  (cytoplasm)
   Genes: ADE16 [YLR028C] or ADE17 [YMR120C]

18. 3',5'-cyclic-nucleotide phosphodiesterase
   3',5'-cyclic CMP + H2O -> CMP + H+  (cytoplasm)
   Genes: PDE2 [YOR360C]

19. adenosine monophosphate deaminase
   AMP + H+ + H2O -> ammonium + IMP  (cytoplasm)
   Genes: AMD1 [YML035C]

20. adenylate cyclase
   ATP -> 3',5'-cyclic AMP + diphosphate  (cytoplasm)
   Genes: CYR1 [YJL005W]

21. 3',5'-cyclic-nucleotide phosphodiesterase
   3',5'-cyclic AMP + H2O -> AMP + H+  (cytoplasm)
   Genes: PDE1 [YGL248W] or PDE2 [YOR360C]

22. adenylate kinase
   AMP + ATP -> 2 ADP  (cytoplasm)
   Genes: FAP7 [YDL166C] or ADK1 [YDR226W]

23. nucleoside diphosphatase
   ADP + H2O -> AMP + H+ + phosphate  (cytoplasm)
   Genes: YND1 [YER005W]

24. nucleoside diphosphatase
   GDP + H2O -> GMP + H+ + phosphate  (cytoplasm)
   Genes: YND1 [YER005W]

25. nucleoside diphosphate kinase
   ATP + GDP -> ADP + GTP  (cytoplasm)
   Genes: YNK1 [YKL067W]

26. nucleoside triphosphatase
   GTP + H2O -> GDP + H+ + phosphate  (cytoplasm)
   Genes: FUN12 [YAL035W] or DNM1 [YLL001W] or YND1 [YER005W]

27. phosphoribosylpyrophosphate amidotransferase
   H2O + L-glutamine + PRPP -> 5-phosphoribosylamine + diphosphate + L-glutamate  (cytoplasm)
   Genes: ADE4 [YMR300C]

28. phosphoribosylglycinamidine synthetase
   5-phosphoribosylamine + ATP + L-glycine -> 5-phospho-ribosyl-glycineamide + ADP + H+ + phosphate  (cytoplasm)
   Genes: ADE57 [YGL234W]

29. glycinamide ribotide transformylase
   10-formyl-THF + 5-phospho-ribosyl-glycineamide -> 5'-phosphoribosyl-N-formylglycineamide + H+ + THF  (cytoplasm)
   Genes: ADE8 [YDR408C]

30. 5'-phosphoribosylformyl glycinamidine synthetase
   5'-phosphoribosyl-N-formylglycineamide + ATP + H2O + L-glutamine -> 5'-phosphoribosyl-N-formylglycineamidine + ADP + H+ + L-glutamate + phosphate  (cytoplasm)
   Genes: ADE6 [YGR061C]

31. phopshoribosylaminoimidazole synthetase
   5'-phosphoribosyl-N-formylglycineamidine + ATP -> 5'-phosphoribosyl-5-aminoimidazole + ADP + H+ + phosphate  (cytoplasm)
   Genes: ADE57 [YGL234W]
   Note: MetaNetX ID curated (PR #220) | alternative MetaNetX ID MNXR108734 (PR #220) | model.S(601,678) curated (PR #222)

32. phosphoribosylaminoimidazole-carboxylase
   5'-phosphoribosyl-5-aminoimidazole + CO2 -> H+ + phosphoribosyl-carboxy-aminoimidazole  (cytoplasm)
   Genes: ADE2 [YOR128C]
   Note: alternative MetaNetX ID MNXR136160 (PR #220) | KEGG ID curated (PR #220) | alternative KEGG ID "R07404, R7405" (PR #220) | model.S(288,700) curated (PR #222) | model.S(324,700) curated (PR #222) | model.S(610,700) curated (PR #222) | model.S(1035,700) curated (PR #222)

33. phosphoribosyl amino imidazolesuccinocarbozamide synthetase
   ATP + L-aspartate + phosphoribosyl-carboxy-aminoimidazole -> 5'-phosphoribosyl-4-(N-succinocarboxamide)-5-aminoimidazole + ADP + 2 H+ + phosphate  (cytoplasm)
   Genes: ADE1 [YAR015W]
   Note: model.S(601,697) curated (PR #222)

34. adenylosuccinate lyase (AICAR)
   5'-phosphoribosyl-4-(N-succinocarboxamide)-5-aminoimidazole -> AICAR + fumarate  (cytoplasm)
   Genes: ADE13 [YLR359W]

35. phosphoribosylaminoimidazolecarboxamide formyltransferase
   10-formyl-THF + AICAR <-> phosphoribosyl-formamido-carboxamide + THF  (cytoplasm)
   Genes: ADE16 [YLR028C] or ADE17 [YMR120C]

36. guanosine phosphorylase
   guanosine + phosphate <-> alpha-D-ribose 1-phosphate(2-) + guanine  (cytoplasm)
   Genes: PNP1 [YLR209C]

37. ribonucleoside-triphosphate reductase (ATP)
   ATP + H+ + TRX1 -> dATP + H2O + TRX1 disulphide  (cytoplasm)
   Genes: TRX2 [YGR209C]
   Note: alternative MetaNetX ID MNXR137376 (PR #220) | model.S(601,741) curated (PR #222)

38. dATP deamination
   dATP + H+ + H2O -> ammonium + dITP  (cytoplasm)

39. Endopolyphosphatase (EC 3.6.1.10) (Deoxyadenosine triphosphate phosphohydrolase) (dATP phosphohydrolase) (EC 3.6.1.-) (Exopolyphosphatase) (EC 3.6.1.11) (Phosphate metabolism protein 5)
   dATP + H2O -> dADP + H+ + phosphate  (cytoplasm)
   Genes: PPN1 [YDR452W]
   Note: added after new annotation (PR #142)

40. ribonucleoside-triphosphate reductase (GTP)
   GTP + H+ + TRX1 -> dGTP + H2O + TRX1 disulphide  (cytoplasm)
   Genes: TRX2 [YGR209C]
   Note: alternative MetaNetX ID MNXR137377 (PR #220) | model.S(601,743) curated (PR #222)

41. nucleoside-triphosphatase (dGTP)
   dGTP + H2O -> dGDP + H+ + phosphate  (cytoplasm)

42. deoxyguanylate kinase (dGMP:ATP)
   ATP + dGMP <-> ADP + dGDP  (cytoplasm)
   Genes: GUK1 [YDR454C]

43. nucleoside-diphosphatase (dGDP)
   dGDP + H2O -> dGMP + H+ + phosphate  (cytoplasm)

44. ribonucleotide reductase
   ADP + H+ + TRX1 -> dADP + H2O + TRX1 disulphide  (cytoplasm)
   Genes: RNR1 [YER070W] or RNR4 [YGR180C] or RNR3 [YIL066C] or RNR2 [YJL026W]
   Note: alternative MetaNetX ID MNXR137337 (PR #220) | model.S(601,745) curated (PR #222)

45. ribonucleotide reductase
   ADP + H+ + TRX1 -> dADP + H2O + TRX1 disulphide  (cytoplasm)
   Genes: RNR1 [YER070W] or RNR4 [YGR180C] or RNR3 [YIL066C] or RNR2 [YJL026W]
   Note: alternative MetaNetX ID MNXR137337 (PR #220) | model.S(607,746) curated (PR #222)

46. ribonucleotide reductase
   GDP + H+ + TRX1 -> dGDP + H2O + TRX1 disulphide  (cytoplasm)
   Genes: RNR1 [YER070W] or RNR4 [YGR180C] or RNR3 [YIL066C] or RNR2 [YJL026W]
   Note: alternative MetaNetX ID MNXR137338 (PR #220) | model.S(601,749) curated (PR #222)

47. ribonucleotide reductase
   GDP + H+ + TRX1 -> dGDP + H2O + TRX1 disulphide  (cytoplasm)
   Genes: RNR1 [YER070W] or RNR4 [YGR180C] or RNR3 [YIL066C] or RNR2 [YJL026W]
   Note: alternative MetaNetX ID MNXR137338 (PR #220) | model.S(607,750) curated (PR #222)

48. 5'-nucleotidase (AMP)
   AMP + H2O -> adenosine + phosphate  (cytoplasm)

49. adenosine kinase
   adenosine + ATP -> ADP + AMP + H+  (cytoplasm)
   Genes: ADO1 [YJR105W]

50. ATP deamination
   ATP + H+ + H2O -> ammonium + ITP  (cytoplasm)

51. nucleoside triphosphatase
   H2O + ITP -> H+ + IDP + phosphate  (cytoplasm)
   Genes: YND1 [YER005W]

52. nucleoside diphosphatase
   H2O + IDP -> H+ + IMP + phosphate  (cytoplasm)
   Genes: YND1 [YER005W]

53. ADP deamination
   ADP + H+ + H2O -> ammonium + IDP  (cytoplasm)

54. insosine kinase
   ATP + inosine -> ADP + H+ + IMP  (cytoplasm)

55. ADP-ribose pyrophosphatase (EC 3.6.1.13) (ADP-ribose diphosphatase) (ADP-ribose phosphohydrolase) (Adenosine diphosphoribose pyrophosphatase) (ADPR-PPase)
   H2O + ADP-ribose <-> AMP + 2 H+ + D-ribofuranose 5-phosphate  (cytoplasm)
   Genes: YSA1 [YBR111C]
   Note: added after new annotation (PR #142)

56. Polyphosphate phosphohydrolase
   H2O + polyphosphate <-> H+ + 2 phosphate  (cytoplasm)
   Genes: PPX1 [YHR201C] or PPN1 [YDR452W]
   Note: added after new annotation (PR #142)

57. alkaline phosphatase
   H2O + guanosine 2'-monophosphate -> guanosine + phosphate  (cytoplasm)

58. Guanosine 3'-phosphate phosphohydrolase
   H2O + 3'-GMP -> guanosine + phosphate  (cytoplasm)

59. adenosine 3'-phosphate phosphohydrolase
   H2O + 3'-AMP -> adenosine + phosphate  (cytoplasm)

60. Triphosphate phosphohydrolase
   H2O + triphosphate -> diphosphate + phosphate  (cytoplasm)
   Genes: PPX1 [YHR201C] or PPN1 [YDR452W]

61. alkaline phosphatase
   adenosine 2'-phosphate + H2O -> adenosine + phosphate  (cytoplasm)

62. guanylate cyclase
   GTP -> 3',5'-cyclic GMP + diphosphate  (cytoplasm)
   Genes: CYR1 [YJL005W]
   Note: New rxns from databases curation (PR #304)

63. 3',5'-cyclic-nucleotide phosphodiesterase
   3',5'-cyclic GMP + H2O -> GMP + H+  (cytoplasm)
   Genes: PDE2 [YOR360C]

Genes: PDE1, PDE2, ADE6, ADO1, AMD1, CYR1, FAP7, ADK1, ADE13, ADE12, GUK1, ADE8, GUA1, IMD2, IMD3, IMD4, ADE16, ADE17, YND1, YNK1, FUN12, DNM1, ADE57, ADE1, ADE2, ADE4, PNP1, TRX2, RNR1, RNR4, RNR3, RNR2, PHM8, YSA1, PPX1, PPN1